Inorganic Ion Transport and Metabolism in Escherichia coli K-12
Subsystem of Escherichia_coli_K12_SEED_model (Dordt-Statistics-Research/Bacterial-Code), a genome-scale metabolic model of Escherichia coli K-12. It holds 112 reactions and 80 genes.
The model file names no subsystems; reactions are grouped by the subsystem or pathway that their identifiers have in BiGG, VMH, KEGG or MetaCyc, so a group may be only a fragment of its pathway.

- Ag [cytosol_0] + H+ [extracellular space] => Ag [extracellular space] + H+ [cytosol_0]. silver transport out via proton antiport, encoded by fig|83333.1.peg.570 and fig|83333.1.peg.571 and fig|83333.1.peg.572 and fig|83333.1.peg.573.
- FADH2 + 2 Aerobactin => FAD + 2 Fe2+ + 2 aerobactin minus Fe3 + 2 H+ in the cytosol_0. aerobactin reductase, encoded by unknown gene.
- Fe2+ [cytosol_0] + H+ [periplasm] => Fe2+ [periplasm] + H+ [cytosol_0]. iron Fe2 transport out via proton antiport periplasm, encoded by fig|83333.1.peg.3834.
- Fe2+ [periplasm] + H2O [cytosol_0] + ATP [cytosol_0] => Fe2+ [cytosol_0] + ADP [cytosol_0] + H+ [cytosol_0] + Phosphate [cytosol_0]. iron II transport via ABC system periplasm, encoded by fig|83333.1.peg.3344.
- H+ [periplasm] + Fe2+ [periplasm] => Fe2+ [cytosol_0] + H+ [cytosol_0]. iron II transport in via proton symport periplasm, encoded by fig|83333.1.peg.2365.
- Fe2+ [periplasm] => Fe2+ [cytosol_0]. iron 2 transport in via permease no H, encoded by fig|83333.1.peg.2987.
- 4 H+ + 4 Fe2+ + O2 => 4 fe3 + 2 H2O in the periplasm. CustomReaction (EC 1.16.3.1), encoded by fig|83333.1.peg.123.
- fe3 [periplasm] + H2O [cytosol_0] + ATP [cytosol_0] => ADP [cytosol_0] + H+ [cytosol_0] + Phosphate [cytosol_0] + fe3 [cytosol_0]. iron III transport via ABC system periplasm to cytoplasm (EC 3.6.3.30), encoded by unknown gene.
- aerobactin minus Fe3 [cytosol_0] + H+ [periplasm] => aerobactin minus Fe3 [periplasm] + H+ [cytosol_0]. aerobactin secretion to periplasm, encoded by unknown gene.
- FMNH2 + 2 Aerobactin => FMN + 2 Fe2+ + 2 aerobactin minus Fe3 + 2 H+ in the cytosol_0. aerobactin reductase, encoded by unknown gene.
- Reduced riboflavin + 2 Aerobactin => 2 Fe2+ + 2 aerobactin minus Fe3 + Riboflavin + 2 H+ in the cytosol_0. aerobactin reductase, encoded by unknown gene.
- aerobactin minus Fe3 + fe3 => Aerobactin in the extracellular space. CustomReaction, encoded by unknown gene.
- Ca2+ [cytosol_0] + H+ [periplasm] => Ca2+ [periplasm] + H+ [cytosol_0]. calcium Ca2 transport out via proton antiport periplasm, encoded by fig|83333.1.peg.1205.
- Ca2+ [cytosol_0] + Na+ [periplasm] <=> Ca2+ [periplasm] + Na+ [cytosol_0]. calcium sodium antiporter 1 1, encoded by fig|83333.1.peg.3139.
- 2 Cl- [periplasm] + H+ [cytosol_0] => H+ [periplasm] + 2 Cl- [cytosol_0]. chloride transport out via proton antiport 2 1 periplasm, encoded by fig|83333.1.peg.156 or fig|83333.1.peg.1578.
- 2 coprogen + FADH2 => FAD + 2 Fe2+ + 2 H+ + 2 coprogen unloaded (no Fe(III)) in the cytosol_0. coprogenFeIII reductase, encoded by unknown gene.
- H+ [periplasm] + coprogen unloaded (no Fe(III)) [cytosol_0] => coprogen unloaded (no Fe(III)) [periplasm] + H+ [cytosol_0]. coprogen unloaded secretion, encoded by unknown gene.
- H+ [periplasm] + coprogen unloaded (no Fe(III)) [periplasm] => coprogen unloaded (no Fe(III)) [extracellular space] + H+ [cytosol_0]. coprogen unloaded secretion extracellular, encoded by unknown gene.
- coprogen unloaded (no Fe(III)) + fe3 => coprogen in the extracellular space. CustomReaction, encoded by unknown gene.
- 2 coprogen + FMNH2 => FMN + 2 Fe2+ + 2 H+ + 2 coprogen unloaded (no Fe(III)) in the cytosol_0. coprogenFeIII reductase, encoded by unknown gene.
- 2 coprogen + Reduced riboflavin => 2 Fe2+ + Riboflavin + 2 H+ + 2 coprogen unloaded (no Fe(III)) in the cytosol_0. coprogenFeIII reductase, encoded by unknown gene.
- H2O [cytosol_0] + ATP [cytosol_0] + Cu+ [cytosol_0] => Cu+ [periplasm] + ADP [cytosol_0] + H+ [cytosol_0] + Phosphate [cytosol_0]. CustomReaction (EC 3.6.3.54), encoded by fig|83333.1.peg.480.
- 4 Cu+ + 4 H+ + O2 => 2 H2O + 4 Cu2+ in the periplasm. CustomReaction (EC 1.16.3), encoded by fig|83333.1.peg.123.
- Cu2+ [periplasm] => Cu2+ [cytosol_0]. copper transport in via permease no H, encoded by fig|83333.1.peg.2987.
- H2O [cytosol_0] + Cu2+ [cytosol_0] + ATP [cytosol_0] => ADP [cytosol_0] + Cu2+ [periplasm] + H+ [cytosol_0] + Phosphate [cytosol_0]. Copper Cu 1 ABC transporter periplasm (EC 3.6.3, 3.6.3.4), encoded by fig|83333.1.peg.3402.
- H2S2O3 + HCN => Sulfite + H+ + Thiocyanate in the periplasm. CustomReaction (EC 2.8.1.1), encoded by fig|83333.1.peg.1296.
- FMNH2 + Isethionate + O2 => H2O + H+ + Glycolaldehyde + FMN + Sulfite in the cytosol_0. FMNH2 dependent monooxygenase (EC 1.14.14.5), encoded by fig|83333.1.peg.920.
- methanesulfonate + FMNH2 + O2 => Formaldehyde + H2O + H+ + FMN + Sulfite in the cytosol_0. FMNH2 dependent monooxygenase methanesulfonate (EC 1.14.14.34, 1.14.14.5, 1.14.14.), encoded by fig|83333.1.peg.920.
- FMNH2 + ethanesulfonate + O2 => H2O + H+ + Acetaldehyde + FMN + Sulfite in the cytosol_0. FMNH2 dependent monooxygenase ethanesulfonate, encoded by fig|83333.1.peg.920.
- butanesulfonate + FMNH2 + O2 => H2O + H+ + FMN + Butanal + Sulfite in the cytosol_0. FMNH2 dependent monooxygenase butanesulfonate (EC 1.14.14.5), encoded by fig|83333.1.peg.920.
- Sulfoacetate + FMNH2 + O2 => H2O + H+ + FMN + Sulfite + Glyoxalate in the cytosol_0. FMNH2 dependent monooxygenase sulfoacetate, encoded by fig|83333.1.peg.920.
- H2O [cytosol_0] + ATP [cytosol_0] + Fe(III)dicitrate [periplasm] => H+ [cytosol_0] + Phosphate [cytosol_0] + fe3 [cytosol_0] + 2 Citrate [cytosol_0] + ADP [cytosol_0]. CustomReaction, encoded by fig|83333.1.peg.4199 and fig|83333.1.peg.4198 and fig|83333.1.peg.4197 and fig|83333.1.peg.4196.
- H2O [cytosol_0] + ATP [cytosol_0] + ferric 2,3-dihydroxybenzoylserine [periplasm] => ferric 2,3-dihydroxybenzoylserine [cytosol_0] + ADP [cytosol_0] + H+ [cytosol_0] + Phosphate [cytosol_0]. ferric 2 3 dihydroxybenzoylserine transport via ABC system periplasm, encoded by fig|83333.1.peg.592 and fig|83333.1.peg.588 and fig|83333.1.peg.590 and fig|83333.1.peg.589.
- ferric 2,3-dihydroxybenzoylserine => 2,3-dihydroxybenzoylserine + fe3 in the cytosol_0. release of FeIII from ferric 2 3 dihydroxybenzoylserine, encoded by unknown gene.
- Fe(III)hydroxamate [periplasm] + H2O [cytosol_0] + ATP [cytosol_0] => Fe(III)hydroxamate [cytosol_0] + ADP [cytosol_0] + H+ [cytosol_0] + Phosphate [cytosol_0]. ferric dicitrate transport via ABC system periplasm, encoded by fig|83333.1.peg.154 and fig|83333.1.peg.152 and fig|83333.1.peg.153.
- 2 Fe(III)hydroxamate + FADH2 => FAD + 2 Fe2+ + 2 Fe(III)hydoxamate, unloaded + 2 H+ in the cytosol_0. FeIIIhydroxamate reductase, encoded by unknown gene.
- H+ [periplasm] + Fe(III)hydoxamate, unloaded [cytosol_0] => Fe(III)hydoxamate, unloaded [periplasm] + H+ [cytosol_0]. FeIIIhydroxamate unloaded secretion, encoded by unknown gene.
- H+ [periplasm] + Fe(III)hydoxamate, unloaded [periplasm] => Fe(III)hydoxamate, unloaded [extracellular space] + H+ [cytosol_0]. FeIIIhydroxamate unloaded secretion extracellular, encoded by unknown gene.
- Fe(III)hydoxamate, unloaded + fe3 => Fe(III)hydroxamate in the extracellular space. CustomReaction, encoded by unknown gene.
- FMNH2 + 2 Fe(III)hydroxamate => FMN + 2 Fe2+ + 2 Fe(III)hydoxamate, unloaded + 2 H+ in the cytosol_0. FeIIIhydroxamate reductase, encoded by unknown gene.
- 2 Fe(III)hydroxamate + Reduced riboflavin => 2 Fe2+ + Riboflavin + 2 Fe(III)hydoxamate, unloaded + 2 H+ in the cytosol_0. FeIIIhydroxamate reductase, encoded by unknown gene.
- H2O [cytosol_0] + ATP [cytosol_0] + Ferrichrome [periplasm] => ADP [cytosol_0] + H+ [cytosol_0] + Ferrichrome [cytosol_0] + Phosphate [cytosol_0]. ferrichrome transport via ABC system periplasm (EC 3.6.3.34), encoded by fig|83333.1.peg.154 and fig|83333.1.peg.152 and fig|83333.1.peg.153.
- FADH2 + 2 Ferrichrome => FAD + 2 Fe2+ + 2 Ferrichrome minus Fe(III) + 2 H+ in the cytosol_0. Ferrichrome reductase, encoded by unknown gene.
- H+ [periplasm] + Ferrichrome minus Fe(III) [cytosol_0] => Ferrichrome minus Fe(III) [periplasm] + H+ [cytosol_0]. ferrichrome minus Fe secretion to periplasm, encoded by unknown gene.
- Ferrichrome minus Fe(III) [periplasm] + H+ [periplasm] => Ferrichrome minus Fe(III) [extracellular space] + H+ [cytosol_0]. ferrichrome minus Fe secretion to extracellular, encoded by unknown gene.
- Ferrichrome minus Fe(III) + fe3 => Ferrichrome in the extracellular space. CustomReaction, encoded by unknown gene.
- FMNH2 + 2 Ferrichrome => FMN + 2 Fe2+ + 2 Ferrichrome minus Fe(III) + 2 H+ in the cytosol_0. Ferrichrome reductase, encoded by unknown gene.
- Reduced riboflavin + 2 Ferrichrome => 2 Fe2+ + Riboflavin + 2 Ferrichrome minus Fe(III) + 2 H+ in the cytosol_0. Ferrichrome reductase, encoded by unknown gene.
- Fe-enterochlin [periplasm] + H2O [cytosol_0] + ATP [cytosol_0] => Fe-enterochlin [cytosol_0] + ADP [cytosol_0] + H+ [cytosol_0] + Phosphate [cytosol_0]. Fe enterobactin transport via ABC system periplasm (EC 3.6.3.34), encoded by fig|83333.1.peg.592 and fig|83333.1.peg.588 and fig|83333.1.peg.590 and fig|83333.1.peg.589.
- 3 H2O + Fe-enterochlin => 3 2,3-dihydroxybenzoylserine + 3 H+ + fe3 in the cytosol_0. Enterochelin Esterase Fe containing, encoded by fig|83333.1.peg.584.
- FADH2 + 2 Fe-enterochlin => FAD + 2 Fe2+ + 2 Enterobactin + 2 H+ in the cytosol_0. Fe enterobactin reduction FeIII unloading, encoded by unknown gene.
- Enterobactin + 3 H2O => 3 2,3-dihydroxybenzoylserine + 3 H+ in the cytosol_0. Enterochelin Esterase (EC 3.1.1), encoded by fig|83333.1.peg.584.
- FMNH2 + 2 Fe-enterochlin => FMN + 2 Fe2+ + 2 Enterobactin + 2 H+ in the cytosol_0. Fe enterobactin reduction FeIII unloading, encoded by unknown gene.
- Reduced riboflavin + 2 Fe-enterochlin => 2 Fe2+ + 2 Enterobactin + Riboflavin + 2 H+ in the cytosol_0. Fe enterobactin reduction FeIII unloading, encoded by unknown gene.
- Enterobactin [periplasm] + H+ [periplasm] => Enterobactin [extracellular space] + H+ [cytosol_0]. enterochelin transport secretion periplasm, encoded by fig|83333.1.peg.2982.
- Enterobactin + fe3 => Fe-enterochlin in the extracellular space. CustomReaction, encoded by unknown gene.
- Ferroxamine [periplasm] + H2O [cytosol_0] + ATP [cytosol_0] => Ferroxamine [cytosol_0] + ADP [cytosol_0] + H+ [cytosol_0] + Phosphate [cytosol_0]. ferroxamine transport via ABC system periplasm, encoded by fig|83333.1.peg.154 and fig|83333.1.peg.152 and fig|83333.1.peg.153.
- 2 Ferroxamine + FADH2 => FAD + 2 Fe2+ + 2 ferroxamine minus Fe(3) + 2 H+ in the cytosol_0. ferroxamine reductase, encoded by fig|83333.1.peg.4278.
- H+ [periplasm] + ferroxamine minus Fe(3) [cytosol_0] => ferroxamine minus Fe(3) [periplasm] + H+ [cytosol_0]. ferroxamine minus Fe3 secretion to periplasm, encoded by unknown gene.
- ferroxamine minus Fe(3) [periplasm] + H+ [periplasm] => H+ [cytosol_0] + ferroxamine minus Fe(3) [extracellular space]. ferroxamine minus Fe3 secretion to extracellular, encoded by unknown gene.
- ferroxamine minus Fe(3) + fe3 => Ferroxamine in the extracellular space. CustomReaction, encoded by unknown gene.
- FMNH2 + 2 Ferroxamine => FMN + 2 Fe2+ + 2 ferroxamine minus Fe(3) + 2 H+ in the cytosol_0. ferroxamine reductase, encoded by fig|83333.1.peg.4278.
- 2 Ferroxamine + Reduced riboflavin => 2 Fe2+ + Riboflavin + 2 ferroxamine minus Fe(3) + 2 H+ in the cytosol_0. ferroxamine reductase, encoded by fig|83333.1.peg.4278.
- H2S + 2 O2 => Sulfate + 2 H+ in the cytosol_0. Hydrogen sulfide oxidation, encoded by unknown gene.
- Hg2+ [cytosol_0] + H2O [cytosol_0] + ATP [cytosol_0] => Hg2+ [periplasm] + ADP [cytosol_0] + H+ [cytosol_0] + Phosphate [cytosol_0]. Mercury Hg2 ABC transporter periplasm, encoded by fig|83333.1.peg.3402.
- Hg2+ [cytosol_0] + H+ [periplasm] => Hg2+ [periplasm] + H+ [cytosol_0]. mercury Hg2 transport out via proton antiport periplasm, encoded by fig|83333.1.peg.3834.
- H2O [cytosol_0] + ATP [cytosol_0] + K+ [periplasm] => K+ [cytosol_0] + ADP [cytosol_0] + H+ [cytosol_0] + Phosphate [cytosol_0]. Potassium ABC transporter periplasm (EC 3.6.3.10, 3.6.3.12), encoded by (fig|83333.1.peg.689 and fig|83333.1.peg.688 and fig|83333.1.peg.687) or (fig|83333.1.peg.689 and fig|83333.1.peg.688 and fig|83333.1.peg.687 and fig|83333.1.peg.727).
- H+ [periplasm] + K+ [periplasm] => K+ [cytosol_0] + H+ [cytosol_0]. potassium transport in via proton symport periplasm, encoded by (fig|83333.1.peg.1279 and fig|83333.1.peg.3223 and fig|83333.1.peg.3775) or fig|83333.1.peg.1237 or (fig|83333.1.peg.1279 and fig|83333.1.peg.3223 and fig|83333.1.peg.1353) or fig|83333.1.peg.3685.
- K+ [cytosol_0] + H+ [periplasm] => H+ [cytosol_0] + K+ [periplasm]. potassium transport out via proton antiport periplasm, encoded by fig|83333.1.peg.1205 or fig|83333.1.peg.828 or fig|83333.1.peg.3285 or fig|83333.1.peg.48.
- Mg [periplasm] + 2 H+ [cytosol_0] <=> Mg [cytosol_0] + 2 H+ [periplasm]. magnesium Mg2 transport inout via proton antiport periplasm, encoded by unknown gene.
- Mg [periplasm] => Mg [cytosol_0]. magnesium 2 transport in via diffusion, encoded by fig|83333.1.peg.3741.
- H2O [cytosol_0] + Mg [periplasm] + ATP [cytosol_0] => Mg [cytosol_0] + ADP [cytosol_0] + H+ [cytosol_0] + Phosphate [cytosol_0]. Magnesium Mg2 ABC transporter ubtake periplasm (EC 3.6.3.2), encoded by fig|83333.1.peg.4152.
- H2O [cytosol_0] + ATP [cytosol_0] + Molybdate [periplasm] => Molybdate [cytosol_0] + ADP [cytosol_0] + H+ [cytosol_0] + Phosphate [cytosol_0]. molybdate transport via ABC system periplasm (EC 3.6.3.29), encoded by (fig|83333.1.peg.749 and fig|83333.1.peg.750 and fig|83333.1.peg.751) or (fig|83333.1.peg.2390 and fig|83333.1.peg.2392 and unknown gene and fig|83333.1.peg.3836) or (fig|83333.1.peg.2390 and fig|83333.1.peg.2393 and fig|83333.1.peg.2392 and unknown gene).
- Nitrous oxide [periplasm] <=> Nitrous oxide [cytosol_0]. nitrious oxide transport diffusion, encoded by unknown gene.
- 3 H+ [periplasm] + 2 Na+ [cytosol_0] => 2 Na+ [periplasm] + 3 H+ [cytosol_0]. sodium proton antiporter H NA is 15 periplasm, encoded by fig|83333.1.peg.1172.
- 2 H+ [periplasm] + Na+ [cytosol_0] => Na+ [periplasm] + 2 H+ [cytosol_0]. sodium proton antiporter H NA is 2 periplasm, encoded by fig|83333.1.peg.19.
- H+ [periplasm] + Na+ [cytosol_0] => Na+ [periplasm] + H+ [cytosol_0]. sodium transport out via proton antiport cytoplasm to periplasm, encoded by fig|83333.1.peg.828 or fig|83333.1.peg.1205.
- NH3 [periplasm] <=> NH3 [cytosol_0]. ammonia reversible transport periplasm, encoded by fig|83333.1.peg.448.
- NO [periplasm] <=> NO [cytosol_0]. NO transport diffusion, encoded by unknown gene.
- O2 [periplasm] <=> O2 [cytosol_0]. o2 transport via diffusion periplasm, encoded by unknown gene.
- H+ [periplasm] + Phosphate [periplasm] <=> H+ [cytosol_0] + Phosphate [cytosol_0]. phosphate reversible transport via symport periplasm, encoded by fig|83333.1.peg.2937 or fig|83333.1.peg.3426.
- H2O [cytosol_0] + ATP [cytosol_0] + Phosphate [periplasm] => ADP [cytosol_0] + H+ [cytosol_0] + 2 Phosphate [cytosol_0]. phosphate transport via ABC system uptake periplasm (EC 3.6.3.27), encoded by fig|83333.1.peg.3663 and fig|83333.1.peg.3662 and fig|83333.1.peg.3664 and fig|83333.1.peg.3665.
- Selenate [periplasm] + 2 H+ [periplasm] => Selenate [cytosol_0] + 2 H+ [cytosol_0]. CustomReaction, encoded by fig|83333.1.peg.2390 and fig|83333.1.peg.2393 and fig|83333.1.peg.2392 and unknown gene.
- Menaquinol 8 + Selenate => H2O + Selenite + Menaquinone 8 in the cytosol_0. CustomReaction, encoded by fig|83333.1.peg.1573 and fig|83333.1.peg.1574 and fig|83333.1.peg.1575 and fig|83333.1.peg.1576.
- Selenite + 2 H+ + 4 GSH => 3 H2O + Oxidized glutathione + Selenodiglutathione in the cytosol_0. CustomReaction, encoded by unknown gene.
- NADPH + H+ + Selenodiglutathione => NADP + Glutathiolselenolate + GSH in the cytosol_0. CustomReaction, encoded by unknown gene.
- 2 GSH + Arsenate => H2O + Oxidized glutathione + Arsenite in the cytosol_0. arsenate reductase (EC 1.20.4.1), encoded by fig|83333.1.peg.3436 and fig|83333.1.peg.1049.
- Glutathiolselenolate + NADPH => Selenide + NADP + GSH in the cytosol_0. CustomReaction, encoded by unknown gene.
- Selenite [periplasm] + H+ [periplasm] => Selenite [cytosol_0] + H+ [cytosol_0]. CustomReaction, encoded by fig|83333.1.peg.2390 and fig|83333.1.peg.2393 and fig|83333.1.peg.2392 and unknown gene.
- Sulfur dioxide [periplasm] <=> Sulfur dioxide [cytosol_0]. SO2 transport via diffusion periplasm, encoded by unknown gene.
- Sulfate [periplasm] + H+ [periplasm] => Sulfate [cytosol_0] + H+ [cytosol_0]. CustomReaction, encoded by fig|83333.1.peg.1192.
- Sulfate [periplasm] + H2O [cytosol_0] + ATP [cytosol_0] => Sulfate [cytosol_0] + ADP [cytosol_0] + H+ [cytosol_0] + Phosphate [cytosol_0]. sulfate transport via ABC system periplasm (EC 3.6.3.25), encoded by (fig|83333.1.peg.2390 and fig|83333.1.peg.2393 and fig|83333.1.peg.2392 and unknown gene) or (fig|83333.1.peg.749 and fig|83333.1.peg.750 and fig|83333.1.peg.751) or (fig|83333.1.peg.2390 and fig|83333.1.peg.2392 and unknown gene and fig|83333.1.peg.3836).
- H2S2O3 [periplasm] + H2O [cytosol_0] + ATP [cytosol_0] => ADP [cytosol_0] + H2S2O3 [cytosol_0] + H+ [cytosol_0] + Phosphate [cytosol_0]. thiosulfate transport via ABC system periplasm (EC 3.6.3.25), encoded by (fig|83333.1.peg.2390 and fig|83333.1.peg.2393 and fig|83333.1.peg.2392 and unknown gene) or (fig|83333.1.peg.2390 and fig|83333.1.peg.2392 and unknown gene and fig|83333.1.peg.3836).
- H2O [cytosol_0] + tungstate [periplasm] + ATP [cytosol_0] => ADP [cytosol_0] + H+ [cytosol_0] + tungstate [cytosol_0] + Phosphate [cytosol_0]. tungstate transport via ABC system periplasm (EC 3.6.3.55), encoded by fig|83333.1.peg.749 and fig|83333.1.peg.750 and fig|83333.1.peg.751.
- H2O [cytosol_0] + Cd2+ [cytosol_0] + ATP [cytosol_0] => ADP [cytosol_0] + Cd2+ [periplasm] + H+ [cytosol_0] + Phosphate [cytosol_0]. Cadmium Cd2 ABC transporter periplasm (EC 3.6.3.3, 3.6.3.46), encoded by fig|83333.1.peg.3402.
- Cd2+ [periplasm] => Cd2+ [cytosol_0]. cadmium 2 transport in via permease no H, encoded by fig|83333.1.peg.2987.
- H+ [periplasm] + Cd2+ [cytosol_0] => Cd2+ [periplasm] + H+ [cytosol_0]. cadmium Cd2 transport out via proton antiport periplasm, encoded by fig|83333.1.peg.3834 or fig|83333.1.peg.738.
- H2O [cytosol_0] + Co2+ [cytosol_0] + ATP [cytosol_0] => ADP [cytosol_0] + H+ [cytosol_0] + Co2+ [periplasm] + Phosphate [cytosol_0]. Cobalt Co2 ABC transporter periplasm, encoded by fig|83333.1.peg.3402.
- Co2+ [periplasm] => Co2+ [cytosol_0]. cobalt transport in via permease no H, encoded by fig|83333.1.peg.2987 or fig|83333.1.peg.3741.
- H+ [periplasm] + Co2+ [cytosol_0] => H+ [cytosol_0] + Co2+ [periplasm]. cobalt Co2 transport out via proton antiport periplasm, encoded by fig|83333.1.peg.738 or fig|83333.1.peg.3834.
- H+ [periplasm] + Mn2+ [cytosol_0] => Mn2+ [periplasm] + H+ [cytosol_0]. manganese Mn2 transport out via proton antiport periplasm, encoded by fig|83333.1.peg.3834 or fig|83333.1.peg.738.
- Mn2+ [periplasm] => Mn2+ [cytosol_0]. manganese transport in via permease no H, encoded by fig|83333.1.peg.2987.
- H2O [cytosol_0] + Ni2+ [cytosol_0] + ATP [cytosol_0] => ADP [cytosol_0] + Ni2+ [periplasm] + H+ [cytosol_0] + Phosphate [cytosol_0]. Nickle Ni2 ABC transporter periplasm (EC 3.6.3.24), encoded by fig|83333.1.peg.3402.
- Ni2+ [periplasm] => Ni2+ [cytosol_0]. nickel 2 transport in via permease no H, encoded by fig|83333.1.peg.3741.
- H+ [periplasm] + Ni2+ [cytosol_0] => Ni2+ [periplasm] + H+ [cytosol_0]. nickle Ni2 transport out via proton antiport periplasm, encoded by fig|83333.1.peg.3834 or fig|83333.1.peg.738.
- H2O [cytosol_0] + ATP [cytosol_0] + Ni2+ [periplasm] => Ni2+ [cytosol_0] + ADP [cytosol_0] + H+ [cytosol_0] + Phosphate [cytosol_0]. nickel transport via ABC system uptake periplasm (EC 3.6.3.24), encoded by (fig|83333.1.peg.3409 and fig|83333.1.peg.3410 and fig|83333.1.peg.3411 and fig|83333.1.peg.3412 and fig|83333.1.peg.3413) or fig|83333.1.peg.4152.
- Nitrite [periplasm] + H+ [periplasm] <=> H+ [cytosol_0] + Nitrite [cytosol_0]. nitrite transport in via proton symport reversible periplasm, encoded by fig|83333.1.peg.1212.
- Nitrate [periplasm] + Nitrite [cytosol_0] => Nitrite [periplasm] + Nitrate [cytosol_0]. nitrate transport in via nitrite antiport periplasm, encoded by fig|83333.1.peg.1212 or fig|83333.1.peg.1455.
- H2O [cytosol_0] + ATP [cytosol_0] + Zn2+ [cytosol_0] => ADP [cytosol_0] + H+ [cytosol_0] + Zn2+ [periplasm] + Phosphate [cytosol_0]. Zinc Zn2 ABC transporter periplasm (EC 3.6.3.5), encoded by fig|83333.1.peg.3402.
- Zn2+ [periplasm] => Zn2+ [cytosol_0]. zinc transport in via permease no H, encoded by fig|83333.1.peg.2987.
- H+ [periplasm] + Zn2+ [cytosol_0] => H+ [cytosol_0] + Zn2+ [periplasm]. zinc Zn2 transport out via proton antiport periplasm, encoded by fig|83333.1.peg.3834 or fig|83333.1.peg.738.
- H2O [cytosol_0] + ATP [cytosol_0] + Zn2+ [periplasm] => ADP [cytosol_0] + H+ [cytosol_0] + Zn2+ [cytosol_0] + Phosphate [cytosol_0]. zinc Zn2 transport via ABC system periplasm (EC 3.6.3.5), encoded by fig|83333.1.peg.1841 and fig|83333.1.peg.1843 and fig|83333.1.peg.1842.